1419876.0 (lanl/friendlyNets): Exchange and demand reactions
Organism: Blastomonas sp. CACIA14H2
73 reactions.

Boundary reactions, extracellular space, both ways: H+; Fumarate; Succinate; L-alanylglycine; ala-L-Thr-L; PPi; ala-L-glu-L; Salicin; Cbl; GLUM; D-Fructose; L-Glutamate; Na+; Cu2+; D-Mannitol; Cys-Gly; NH3; Ni2+; Maltose; K+; Gly-Met; Phosphate; ala-L-asp-L; D-Glucose; Sucrose; Melibiose; Dulcose; Gly-Phe; L-Aspartate; N-Acetyl-D-glucosamine; Gly-Cys; Ursin; Glucuronate; Gly-Gln; Sorbitol; D-Galacturonate; Heme; Galactose; D-Mannose; Fe2+; Zn2+; Gly-Tyr; Mn2+; Co2+; Ala-Leu; Cd2+; D-Malate; gly-asp-L; TRHL; gly-pro-L; Mg; Gly-Leu; Vitamin B12; gly-glu-L; Ala-Gln; met-L-ala-L; gly-asn-L; Ala-His; Calomide; H2O; fe3; O2; CO2.
Boundary reactions, cytosol, leaves the system: S-Adenosyl-4-methylthio-2-oxobutanoate; Biomass; glycogen(n-1).
Boundary reactions, extracellular space, enters the system: Thiamine phosphate; Ca2+; Glycogen; Cl-; PAN; BIOT; 1,2-Diacyl-sn-glycerol dioctadecanoyl.